Transport, periplasmatic in Escherichia coli NE1487 (part 1 of 6)
Subsystem of AGORA2 Escherichia coli NE1487, a genome-scale metabolic model of Escherichia coli NE1487, version 2.01. It holds 1140 reactions.

reaction | equation | compartment | EC | gene rule | PMID
1,5-Diaminopentane diffusion extracellular to periplasm | 1,5-Diaminopentane [extracellular space] <=> 1,5-Diaminopentane [periplasm] | several | - | - | -
Lysine/Cadaverine antiporter, periplasmatic | 1,5-Diaminopentane [cytosol] + proton [periplasm] + L-lysine [periplasm] <=> 1,5-Diaminopentane [periplasm] + proton [cytosol] + L-lysine [cytosol] | several | - | - | -
L-lysine reversible transport via proton symport, periplasmatic | proton [periplasm] + L-lysine [periplasm] <=> proton [cytosol] + L-lysine [cytosol] | several | - | - | -
L-lysine transport out via proton antiport (cytoplasm to extracellular), periplasmatic | proton [periplasm] + L-lysine [cytosol] => proton [cytosol] + L-lysine [periplasm] | several | - | - | -
L-lysine diffusion extracellular to periplasm | L-lysine [extracellular space] <=> L-lysine [periplasm] | several | - | - | -
1,5-Diaminopentane (cadaverine) export, periplasmatic | 1,5-Diaminopentane [cytosol] => 1,5-Diaminopentane [periplasm] | several | - | - | -
1-hydroxy S-ibuprofen-glucuronide diffusion extracellular to periplasm | 1-hydroxy S-ibuprofen-glucuronide [extracellular space] <=> 1-hydroxy S-ibuprofen-glucuronide [periplasm] | several | - | - | -
Glucuronate transport in via proton symport (in),1-hydroxy S-ibuprofen-glucuronide, periplasmatic | 1-hydroxy S-ibuprofen-glucuronide [periplasm] + proton [periplasm] => 1-hydroxy S-ibuprofen-glucuronide [cytosol] + proton [cytosol] | several | - | - | -
beta-glucuronidase reaction product export,1-hydroxy S-ibuprofen, periplasmatic | 1-hydroxy S-ibuprofen [cytosol] => 1-hydroxy S-ibuprofen [periplasm] | several | - | - | -
1-hydroxy S-ibuprofen diffusion extracellular to periplasm | 1-hydroxy S-ibuprofen [extracellular space] <=> 1-hydroxy S-ibuprofen [periplasm] | several | - | - | -
1-OH-midazolam-glucuronide diffusion extracellular to periplasm | 1-OH-midazolam-glucuronide [extracellular space] <=> 1-OH-midazolam-glucuronide [periplasm] | several | - | - | -
Glucuronate transport in via proton symport 1-OH-midazolam-glucuronide, periplasmatic | 1-OH-midazolam-glucuronide [periplasm] + proton [periplasm] => 1-OH-midazolam-glucuronide [cytosol] + proton [cytosol] | several | - | - | -
beta-glucuronidase reaction product export 1-OH-midazolam, periplasmatic | 1-OH-midazolam [cytosol] => 1-OH-midazolam [periplasm] | several | - | - | -
1-OH-midazolam diffusion extracellular to periplasm | 1-OH-midazolam [extracellular space] <=> 1-OH-midazolam [periplasm] | several | - | - | -
2-Dehydro-3-deoxy-D-gluconate diffusion extracellular to periplasm | 2-Dehydro-3-deoxy-D-gluconate [extracellular space] <=> 2-Dehydro-3-deoxy-D-gluconate [periplasm] | several | - | - | -
2-dehydro-3-deoxy-D-gluconate transport via proton symport, reversible, periplasmatic | 2-Dehydro-3-deoxy-D-gluconate [periplasm] + proton [periplasm] <=> 2-Dehydro-3-deoxy-D-gluconate [cytosol] + proton [cytosol] | several | - | - | -
2-Demethylmenaquinone 8 diffusion extracellular to periplasm | 2-Demethylmenaquinone 8 [extracellular space] <=> 2-Demethylmenaquinone 8 [periplasm] | several | - | - | -
2-Demethylmenaquinone 8 uptake via ABC transporter, periplasmatic | 2-Demethylmenaquinone 8 [periplasm] + ATP [cytosol] + Water [cytosol] => 2-Demethylmenaquinone 8 [cytosol] + ADP [cytosol] + proton [cytosol] + hydrogenphosphate [cytosol] | several | - | - | -
2-hydroxy-atorvastatin-acyl-glucuronide diffusion extracellular to periplasm | 2-hydroxy-atorvastatin-acyl-glucuronide [extracellular space] <=> 2-hydroxy-atorvastatin-acyl-glucuronide [periplasm] | several | - | - | -
Glucuronate transport in via proton symport 2-hydroxy-atorvastatin-acyl-glucuronide, periplasmatic | 2-hydroxy-atorvastatin-acyl-glucuronide [periplasm] + proton [periplasm] => 2-hydroxy-atorvastatin-acyl-glucuronide [cytosol] + proton [cytosol] | several | - | - | -
beta-glucuronidase reaction product export 2-hydroxy-atorvastatin-acid / ortho-hydroxy-atorvastatin acid, periplasmatic | 2-hydroxy-atorvastatin-acid / ortho-hydroxy-atorvastatin acid [cytosol] => 2-hydroxy-atorvastatin-acid / ortho-hydroxy-atorvastatin acid [periplasm] | several | - | - | -
2-hydroxy-atorvastatin-acid / ortho-hydroxy-atorvastatin acid diffusion extracellular to periplasm | 2-hydroxy-atorvastatin-acid / ortho-hydroxy-atorvastatin acid [extracellular space] <=> 2-hydroxy-atorvastatin-acid / ortho-hydroxy-atorvastatin acid [periplasm] | several | - | - | -
2-hydroxy-atorvastatin-lactone-glucuronide diffusion extracellular to periplasm | 2-hydroxy-atorvastatin-lactone-glucuronide [extracellular space] <=> 2-hydroxy-atorvastatin-lactone-glucuronide [periplasm] | several | - | - | -
Glucuronate transport in via proton symport 2-hydroxy-atorvastatin-lactone-glucuronide, periplasmatic | 2-hydroxy-atorvastatin-lactone-glucuronide [periplasm] + proton [periplasm] => 2-hydroxy-atorvastatin-lactone-glucuronide [cytosol] + proton [cytosol] | several | - | - | -
beta-glucuronidase reaction product export 2-hydroxy-atorvastatin-lactone / ortho-hydroxy-atorvastatin lactone, periplasmatic | 2-hydroxy-atorvastatin-lactone / ortho-hydroxy-atorvastatin lactone [cytosol] => 2-hydroxy-atorvastatin-lactone / ortho-hydroxy-atorvastatin lactone [periplasm] | several | - | - | -
2-hydroxy-atorvastatin-lactone / ortho-hydroxy-atorvastatin lactone diffusion extracellular to periplasm | 2-hydroxy-atorvastatin-lactone / ortho-hydroxy-atorvastatin lactone [extracellular space] <=> 2-hydroxy-atorvastatin-lactone / ortho-hydroxy-atorvastatin lactone [periplasm] | several | - | - | -
2-hydroxy S-ibuprofen-glucuronide diffusion extracellular to periplasm | 2-hydroxy S-ibuprofen-glucuronide [extracellular space] <=> 2-hydroxy S-ibuprofen-glucuronide [periplasm] | several | - | - | -
Glucuronate transport in via proton symport (in),2-hydroxy S-ibuprofen-glucuronide, periplasmatic | 2-hydroxy S-ibuprofen-glucuronide [periplasm] + proton [periplasm] => 2-hydroxy S-ibuprofen-glucuronide [cytosol] + proton [cytosol] | several | - | - | -
beta-glucuronidase reaction product export,2-hydroxy-S-ibuprofen, periplasmatic | 2-hydroxy-S-ibuprofen [cytosol] => 2-hydroxy-S-ibuprofen [periplasm] | several | - | - | -
2-hydroxy-S-ibuprofen diffusion extracellular to periplasm | 2-hydroxy-S-ibuprofen [extracellular space] <=> 2-hydroxy-S-ibuprofen [periplasm] | several | - | - | -
2-Oxobutanoate diffusion extracellular to periplasm | 2-Oxobutanoate [extracellular space] <=> 2-Oxobutanoate [periplasm] | several | - | - | -
2-Oxobutanoate transport via proton symport, reversible, periplasmatic | 2-Oxobutanoate [periplasm] + proton [periplasm] <=> 2-Oxobutanoate [cytosol] + proton [cytosol] | several | - | - | -
2-Hydroxy Carbamazepine Glucuronide diffusion extracellular to periplasm | 2-Hydroxy Carbamazepine Glucuronide [extracellular space] <=> 2-Hydroxy Carbamazepine Glucuronide [periplasm] | several | - | - | -
Glucuronate transport in via proton symport 2-Hydroxy Carbamazepine Glucuronide, periplasmatic | 2-Hydroxy Carbamazepine Glucuronide [periplasm] + proton [periplasm] => 2-Hydroxy Carbamazepine Glucuronide [cytosol] + proton [cytosol] | several | - | - | -
beta-glucuronidase reaction product export 2-Hydroxycarbamazepine, periplasmatic | 2-Hydroxycarbamazepine [cytosol] => 2-Hydroxycarbamazepine [periplasm] | several | - | - | -
2-Hydroxycarbamazepine diffusion extracellular to periplasm | 2-Hydroxycarbamazepine [extracellular space] <=> 2-Hydroxycarbamazepine [periplasm] | several | - | - | -
2-Hydroxymetronidazole Glucuronide diffusion extracellular to periplasm | 2-Hydroxymetronidazole Glucuronide [extracellular space] <=> 2-Hydroxymetronidazole Glucuronide [periplasm] | several | - | - | -
Glucuronate transport in via proton symport 2-Hydroxymetronidazole Glucuronide, periplasmatic | 2-Hydroxymetronidazole Glucuronide [periplasm] + proton [periplasm] => 2-Hydroxymetronidazole Glucuronide [cytosol] + proton [cytosol] | several | - | - | -
beta-glucuronidase reaction product export 2-Hydroxymetronidazole, periplasmatic | 2-Hydroxymetronidazole [cytosol] => 2-Hydroxymetronidazole [periplasm] | several | - | - | -
2-Hydroxymetronidazole diffusion extracellular to periplasm | 2-Hydroxymetronidazole [extracellular space] <=> 2-Hydroxymetronidazole [periplasm] | several | - | - | -
L-dopa diffusion extracellular to periplasm | L-dopa [extracellular space] <=> L-dopa [periplasm] | several | - | - | -
L-Dopa/Dopamine antiport, periplasmatic | L-dopa [periplasm] + Dopamine [cytosol] <=> L-dopa [cytosol] + Dopamine [periplasm] | several | - | - | -
Dopamine diffusion extracellular to periplasm | Dopamine [extracellular space] <=> Dopamine [periplasm] | several | - | - | -
3-hydroxy S-ibuprofen-glucuronide diffusion extracellular to periplasm | 3-hydroxy S-ibuprofen-glucuronide [extracellular space] <=> 3-hydroxy S-ibuprofen-glucuronide [periplasm] | several | - | - | -
Glucuronate transport in via proton symport (in),3-hydroxy S-ibuprofen-glucuronide, periplasmatic | 3-hydroxy S-ibuprofen-glucuronide [periplasm] + proton [periplasm] => 3-hydroxy S-ibuprofen-glucuronide [cytosol] + proton [cytosol] | several | - | - | -
beta-glucuronidase reaction product export,3-hydroxy S-ibuprofen, periplasmatic | 3-hydroxy S-ibuprofen [cytosol] => 3-hydroxy S-ibuprofen [periplasm] | several | - | - | -
3-hydroxy S-ibuprofen diffusion extracellular to periplasm | 3-hydroxy S-ibuprofen [extracellular space] <=> 3-hydroxy S-ibuprofen [periplasm] | several | - | - | -
beta-glucuronidase reaction product export 3-methoxy-acetaminophen, periplasmatic | 3-methoxy-acetaminophen [cytosol] => 3-methoxy-acetaminophen [periplasm] | several | - | - | -
3-methoxy-acetaminophen diffusion extracellular to periplasm | 3-methoxy-acetaminophen [extracellular space] <=> 3-methoxy-acetaminophen [periplasm] | several | - | - | -
3-Hydroxy Carbamazepine Glucuronide diffusion extracellular to periplasm | 3-Hydroxy Carbamazepine Glucuronide [extracellular space] <=> 3-Hydroxy Carbamazepine Glucuronide [periplasm] | several | - | - | -
Glucuronate transport in via proton symport 3-Hydroxy Carbamazepine Glucuronide, periplasmatic | 3-Hydroxy Carbamazepine Glucuronide [periplasm] + proton [periplasm] => 3-Hydroxy Carbamazepine Glucuronide [cytosol] + proton [cytosol] | several | - | - | -
beta-glucuronidase reaction product export 3-Hydroxycarbamazepine, periplasmatic | 3-Hydroxycarbamazepine [cytosol] => 3-Hydroxycarbamazepine [periplasm] | several | - | - | -
3-Hydroxycarbamazepine diffusion extracellular to periplasm | 3-Hydroxycarbamazepine [extracellular space] <=> 3-Hydroxycarbamazepine [periplasm] | several | - | - | -
3-Hydroxydesloratadine Glucuronide diffusion extracellular to periplasm | 3-Hydroxydesloratadine Glucuronide [extracellular space] <=> 3-Hydroxydesloratadine Glucuronide [periplasm] | several | - | - | -
Glucuronate transport in via proton symport 3-Hydroxydesloratadine Glucuronide, periplasmatic | 3-Hydroxydesloratadine Glucuronide [periplasm] + proton [periplasm] => 3-Hydroxydesloratadine Glucuronide [cytosol] + proton [cytosol] | several | - | - | -
beta-glucuronidase reaction product export 3-Hydroxydesloratadine, periplasmatic | 3-Hydroxydesloratadine [cytosol] => 3-Hydroxydesloratadine [periplasm] | several | - | - | -
3-Hydroxydesloratadine diffusion extracellular to periplasm | 3-Hydroxydesloratadine [extracellular space] <=> 3-Hydroxydesloratadine [periplasm] | several | - | - | -
3-Hydroxy N-Desethylamiodarone Glucuronide (3-Hydroxy_MDEA_Glc) (M15) diffusion extracellular to periplasm | 3-Hydroxy N-Desethylamiodarone Glucuronide (3-Hydroxy_MDEA_Glc) (M15) [extracellular space] <=> 3-Hydroxy N-Desethylamiodarone Glucuronide (3-Hydroxy_MDEA_Glc) (M15) [periplasm] | several | - | - | -
Glucuronate transport in via proton symport 3-Hydroxy N-Desethylamiodarone Glucuronide (3-Hydroxy_MDEA_Glc) (M15), periplasmatic | 3-Hydroxy N-Desethylamiodarone Glucuronide (3-Hydroxy_MDEA_Glc) (M15) [periplasm] + proton [periplasm] => 3-Hydroxy N-Desethylamiodarone Glucuronide (3-Hydroxy_MDEA_Glc) (M15) [cytosol] + proton [cytosol] | several | - | - | -
beta-glucuronidase reaction product export 3-Hydroxy N-Desethylamiodarone (3-Hydroxy_MDEA) (M8), periplasmatic | 3-Hydroxy N-Desethylamiodarone (3-Hydroxy_MDEA) (M8) [cytosol] => 3-Hydroxy N-Desethylamiodarone (3-Hydroxy_MDEA) (M8) [periplasm] | several | - | - | -
3-Hydroxy N-Desethylamiodarone (3-Hydroxy_MDEA) (M8) diffusion extracellular to periplasm | 3-Hydroxy N-Desethylamiodarone (3-Hydroxy_MDEA) (M8) [extracellular space] <=> 3-Hydroxy N-Desethylamiodarone (3-Hydroxy_MDEA) (M8) [periplasm] | several | - | - | -
3-Hydroxymorphinan O-Glucuronide diffusion extracellular to periplasm | 3-Hydroxymorphinan O-Glucuronide [extracellular space] <=> 3-Hydroxymorphinan O-Glucuronide [periplasm] | several | - | - | -
Glucuronate transport in via proton symport 3-Hydroxymorphinan O-Glucuronide, periplasmatic | 3-Hydroxymorphinan O-Glucuronide [periplasm] + proton [periplasm] => 3-Hydroxymorphinan O-Glucuronide [cytosol] + proton [cytosol] | several | - | - | -
beta-glucuronidase reaction product export 3-Hydroxymorphinan, periplasmatic | 3-Hydroxymorphinan [cytosol] => 3-Hydroxymorphinan [periplasm] | several | - | - | -
3-Hydroxymorphinan diffusion extracellular to periplasm | 3-Hydroxymorphinan [extracellular space] <=> 3-Hydroxymorphinan [periplasm] | several | - | - | -
4-Aminobutanoate diffusion extracellular to periplasm | 4-Aminobutanoate [extracellular space] <=> 4-Aminobutanoate [periplasm] | several | - | - | -
4-aminobutyrate reversible transport in via proton symport, irreversible, periplasmatic | 4-Aminobutanoate [periplasm] + proton [periplasm] => 4-Aminobutanoate [cytosol] + proton [cytosol] | several | - | - | -
4-aminobutyrate/glutamate antiport, periplasmatic | 4-Aminobutanoate [cytosol] + L-glutamate [periplasm] <=> 4-Aminobutanoate [periplasm] + L-glutamate [cytosol] | several | - | - | -
4-Aminobenzoate diffusion extracellular to periplasm | 4-Aminobenzoate [extracellular space] <=> 4-Aminobenzoate [periplasm] | several | - | - | -
4-aminobenzoic acid transport via proton symport, periplasmatic | 4-Aminobenzoate [periplasm] + proton [periplasm] => 4-Aminobenzoate [cytosol] + proton [cytosol] | several | - | - | -
4-Dehydroxytempol 1-O-Glucuronide diffusion extracellular to periplasm | 4-Dehydroxytempol 1-O-Glucuronide [extracellular space] <=> 4-Dehydroxytempol 1-O-Glucuronide [periplasm] | several | - | - | -
Glucuronate transport in via proton symport 4-Dehydroxytempol 1-O-Glucuronide, periplasmatic | 4-Dehydroxytempol 1-O-Glucuronide [periplasm] + proton [periplasm] => 4-Dehydroxytempol 1-O-Glucuronide [cytosol] + proton [cytosol] | several | - | - | -
beta-glucuronidase reaction product export 4-Dehydroxytempol, periplasmatic | 4-Dehydroxytempol [cytosol] => 4-Dehydroxytempol [periplasm] | several | - | - | -
4-Dehydroxytempol diffusion extracellular to periplasm | 4-Dehydroxytempol [extracellular space] <=> 4-Dehydroxytempol [periplasm] | several | - | - | -
4-OH-midazolam-glucuronide diffusion extracellular to periplasm | 4-OH-midazolam-glucuronide [extracellular space] <=> 4-OH-midazolam-glucuronide [periplasm] | several | - | - | -
Glucuronate transport in via proton symport 4-OH-midazolam-glucuronide, periplasmatic | 4-OH-midazolam-glucuronide [periplasm] + proton [periplasm] => 4-OH-midazolam-glucuronide [cytosol] + proton [cytosol] | several | - | - | -
beta-glucuronidase reaction product export 4-OH-midazolam, periplasmatic | 4-OH-midazolam [cytosol] => 4-OH-midazolam [periplasm] | several | - | - | -
4-OH-midazolam diffusion extracellular to periplasm | 4-OH-midazolam [extracellular space] <=> 4-OH-midazolam [periplasm] | several | - | - | -
4-Hydroxydiclofenac Glucuronide diffusion extracellular to periplasm | 4-Hydroxydiclofenac Glucuronide [extracellular space] <=> 4-Hydroxydiclofenac Glucuronide [periplasm] | several | - | - | -
Glucuronate transport in via proton symport 4-Hydroxydiclofenac Glucuronide, periplasmatic | 4-Hydroxydiclofenac Glucuronide [periplasm] + proton [periplasm] => 4-Hydroxydiclofenac Glucuronide [cytosol] + proton [cytosol] | several | - | - | -
beta-glucuronidase reaction product export 4-Hydroxydiclofenac, periplasmatic | 4-Hydroxydiclofenac [cytosol] => 4-Hydroxydiclofenac [periplasm] | several | - | - | -
4-Hydroxydiclofenac diffusion extracellular to periplasm | 4-Hydroxydiclofenac [extracellular space] <=> 4-Hydroxydiclofenac [periplasm] | several | - | - | -
4-Hydroxybenzyl Ketoprofen Glucuronide diffusion extracellular to periplasm | 4-Hydroxybenzyl Ketoprofen Glucuronide [extracellular space] <=> 4-Hydroxybenzyl Ketoprofen Glucuronide [periplasm] | several | - | - | -
Glucuronate transport in via proton symport 4-Hydroxybenzyl Ketoprofen Glucuronide, periplasmatic | 4-Hydroxybenzyl Ketoprofen Glucuronide [periplasm] + proton [periplasm] => 4-Hydroxybenzyl Ketoprofen Glucuronide [cytosol] + proton [cytosol] | several | - | - | -
beta-glucuronidase reaction product export 4-Hydroxybenzyl Ketoprofen, periplasmatic | 4-Hydroxybenzyl Ketoprofen [cytosol] => 4-Hydroxybenzyl Ketoprofen [periplasm] | several | - | - | -
4-Hydroxybenzyl Ketoprofen diffusion extracellular to periplasm | 4-Hydroxybenzyl Ketoprofen [extracellular space] <=> 4-Hydroxybenzyl Ketoprofen [periplasm] | several | - | - | -
4-Hydroxy Levamisole Glucuronide diffusion extracellular to periplasm | 4-Hydroxy Levamisole Glucuronide [extracellular space] <=> 4-Hydroxy Levamisole Glucuronide [periplasm] | several | - | - | -
Glucuronate transport in via proton symport 4-Hydroxy Levamisole Glucuronide, periplasmatic | 4-Hydroxy Levamisole Glucuronide [periplasm] + proton [periplasm] => 4-Hydroxy Levamisole Glucuronide [cytosol] + proton [cytosol] | several | - | - | -
beta-glucuronidase reaction product export 4-Hydroxy Levamisole (M1), periplasmatic | 4-Hydroxy Levamisole (M1) [cytosol] => 4-Hydroxy Levamisole (M1) [periplasm] | several | - | - | -
4-Hydroxy Levamisole (M1) diffusion extracellular to periplasm | 4-Hydroxy Levamisole (M1) [extracellular space] <=> 4-Hydroxy Levamisole (M1) [periplasm] | several | - | - | -
4-Hydroxymethamphetamine Glucuronide diffusion extracellular to periplasm | 4-Hydroxymethamphetamine Glucuronide [extracellular space] <=> 4-Hydroxymethamphetamine Glucuronide [periplasm] | several | - | - | -
Glucuronate transport in via proton symport 4-Hydroxymethamphetamine Glucuronide, periplasmatic | 4-Hydroxymethamphetamine Glucuronide [periplasm] + proton [periplasm] => 4-Hydroxymethamphetamine Glucuronide [cytosol] + proton [cytosol] | several | - | - | -
beta-glucuronidase reaction product export 4-Hydroxymethamphetamine, periplasmatic | 4-Hydroxymethamphetamine [cytosol] => 4-Hydroxymethamphetamine [periplasm] | several | - | - | -
4-Hydroxymethamphetamine diffusion extracellular to periplasm | 4-Hydroxymethamphetamine [extracellular space] <=> 4-Hydroxymethamphetamine [periplasm] | several | - | - | -
4-Hydroxypropranolol Glucuronide diffusion extracellular to periplasm | 4-Hydroxypropranolol Glucuronide [extracellular space] <=> 4-Hydroxypropranolol Glucuronide [periplasm] | several | - | - | -
Glucuronate transport in via proton symport 4-Hydroxypropranolol Glucuronide, periplasmatic | 4-Hydroxypropranolol Glucuronide [periplasm] + proton [periplasm] => 4-Hydroxypropranolol Glucuronide [cytosol] + proton [cytosol] | several | - | - | -
beta-glucuronidase reaction product export 4-Hydroxypropanolol, periplasmatic | 4-Hydroxypropanolol [cytosol] => 4-Hydroxypropanolol [periplasm] | several | - | - | -
4-Hydroxypropanolol diffusion extracellular to periplasm | 4-Hydroxypropanolol [extracellular space] <=> 4-Hydroxypropanolol [periplasm] | several | - | - | -
4-Hydroxy Triazolam Glucuronide diffusion extracellular to periplasm | 4-Hydroxy Triazolam Glucuronide [extracellular space] <=> 4-Hydroxy Triazolam Glucuronide [periplasm] | several | - | - | -
Glucuronate transport in via proton symport 4-Hydroxy Triazolam Glucuronide, periplasmatic | 4-Hydroxy Triazolam Glucuronide [periplasm] + proton [periplasm] => 4-Hydroxy Triazolam Glucuronide [cytosol] + proton [cytosol] | several | - | - | -
beta-glucuronidase reaction product export 4-Hydroxytriazolam, periplasmatic | 4-Hydroxytriazolam [cytosol] => 4-Hydroxytriazolam [periplasm] | several | - | - | -
4-Hydroxytriazolam diffusion extracellular to periplasm | 4-Hydroxytriazolam [extracellular space] <=> 4-Hydroxytriazolam [periplasm] | several | - | - | -
4-Hydroxyvoriconazole Glucuronide diffusion extracellular to periplasm | 4-Hydroxyvoriconazole Glucuronide [extracellular space] <=> 4-Hydroxyvoriconazole Glucuronide [periplasm] | several | - | - | -
Glucuronate transport in via proton symport 4-Hydroxyvoriconazole Glucuronide, periplasmatic | 4-Hydroxyvoriconazole Glucuronide [periplasm] + proton [periplasm] => 4-Hydroxyvoriconazole Glucuronide [cytosol] + proton [cytosol] | several | - | - | -
beta-glucuronidase reaction product export 4-Hydroxyvoriconazole, periplasmatic | 4-Hydroxyvoriconazole [cytosol] => 4-Hydroxyvoriconazole [periplasm] | several | - | - | -
4-Hydroxyvoriconazole diffusion extracellular to periplasm | 4-Hydroxyvoriconazole [extracellular space] <=> 4-Hydroxyvoriconazole [periplasm] | several | - | - | -
5-aminosalicylic acid (Mesalamine) diffusion extracellular to periplasm | 5-Aminosalicylic Acid (Mesalamine) [extracellular space] <=> 5-Aminosalicylic Acid (Mesalamine) [periplasm] | several | - | - | -
5-aminosalicylic acid permease, periplasmatic | 5-Aminosalicylic Acid (Mesalamine) [periplasm] <=> 5-Aminosalicylic Acid (Mesalamine) [cytosol] | several | - | - | -
5-Fluorouracil diffusion extracellular to periplasm | 5-Fluorouracil [extracellular space] <=> 5-Fluorouracil [periplasm] | several | - | - | -
5-Fluorouracil transport via Faciliated Diffusion, periplasmatic | 5-Fluorouracil [periplasm] <=> 5-Fluorouracil [cytosol] | several | - | - | -
5-Methyltetrahydrofolate diffusion extracellular to periplasm | 5-Methyltetrahydrofolate [extracellular space] <=> 5-Methyltetrahydrofolate [periplasm] | several | - | - | -
5-hydroxy-fluvastatin-glucuronide diffusion extracellular to periplasm | 5-hydroxy-fluvastatin-glucuronide [extracellular space] <=> 5-hydroxy-fluvastatin-glucuronide [periplasm] | several | - | - | -
Glucuronate transport in via proton symport 5-hydroxy-fluvastatin-glucuronide, periplasmatic | 5-hydroxy-fluvastatin-glucuronide [periplasm] + proton [periplasm] => 5-hydroxy-fluvastatin-glucuronide [cytosol] + proton [cytosol] | several | - | - | -
beta-glucuronidase reaction product export 5-hydroxy-fluvastatin, periplasmatic | 5-hydroxy-fluvastatin [cytosol] => 5-hydroxy-fluvastatin [periplasm] | several | - | - | -
5-hydroxy-fluvastatin diffusion extracellular to periplasm | 5-hydroxy-fluvastatin [extracellular space] <=> 5-hydroxy-fluvastatin [periplasm] | several | - | - | -
5-Hydroxy-Sulfapyridine-O-Glucuronide diffusion extracellular to periplasm | 5-Hydroxy-Sulfapyridine-O-Glucuronide [extracellular space] <=> 5-Hydroxy-Sulfapyridine-O-Glucuronide [periplasm] | several | - | - | -
Glucuronate transport in via proton symport 5-Hydroxy-Sulfapyridine-O-Glucuronide, periplasmatic | 5-Hydroxy-Sulfapyridine-O-Glucuronide [periplasm] + proton [periplasm] => 5-Hydroxy-Sulfapyridine-O-Glucuronide [cytosol] + proton [cytosol] | several | - | - | -
beta-glucuronidase reaction product export 5-Hydroxy-Sulfapyridine, periplasmatic | 5-Hydroxy-Sulfapyridine [cytosol] => 5-Hydroxy-Sulfapyridine [periplasm] | several | - | - | -
5-Hydroxy-Sulfapyridine diffusion extracellular to periplasm | 5-Hydroxy-Sulfapyridine [extracellular space] <=> 5-Hydroxy-Sulfapyridine [periplasm] | several | - | - | -
6-beta-OH-gliclazide-glucuronide diffusion extracellular to periplasm | 6-beta-OH-gliclazide-glucuronide [extracellular space] <=> 6-beta-OH-gliclazide-glucuronide [periplasm] | several | - | - | -
Glucuronate transport in via proton symport 6-beta-OH-gliclazide-glucuronide, periplasmatic | 6-beta-OH-gliclazide-glucuronide [periplasm] + proton [periplasm] => 6-beta-OH-gliclazide-glucuronide [cytosol] + proton [cytosol] | several | - | - | -
beta-glucuronidase reaction product export 6-beta-OH-gliclazide, periplasmatic | 6-beta-OH-gliclazide [cytosol] => 6-beta-OH-gliclazide [periplasm] | several | - | - | -
6-beta-OH-gliclazide diffusion extracellular to periplasm | 6-beta-OH-gliclazide [extracellular space] <=> 6-beta-OH-gliclazide [periplasm] | several | - | - | -
6-hydroxy-fluvastatin-glucuronide diffusion extracellular to periplasm | 6-hydroxy-fluvastatin-glucuronide [extracellular space] <=> 6-hydroxy-fluvastatin-glucuronide [periplasm] | several | - | - | -
Glucuronate transport in via proton symport 6-hydroxy-fluvastatin-glucuronide, periplasmatic | 6-hydroxy-fluvastatin-glucuronide [periplasm] + proton [periplasm] => 6-hydroxy-fluvastatin-glucuronide [cytosol] + proton [cytosol] | several | - | - | -
beta-glucuronidase reaction product export 6-hydroxy-fluvastatin, periplasmatic | 6-hydroxy-fluvastatin [cytosol] => 6-hydroxy-fluvastatin [periplasm] | several | - | - | -
6-hydroxy-fluvastatin diffusion extracellular to periplasm | 6-hydroxy-fluvastatin [extracellular space] <=> 6-hydroxy-fluvastatin [periplasm] | several | - | - | -
7-Aminoclonazepam diffusion extracellular to periplasm | 7-Aminoclonazepam [extracellular space] <=> 7-Aminoclonazepam [periplasm] | several | - | - | -
7-beta-OH-gliclazide-glucuronide diffusion extracellular to periplasm | 7-beta-OH-gliclazide-glucuronide [extracellular space] <=> 7-beta-OH-gliclazide-glucuronide [periplasm] | several | - | - | -
Glucuronate transport in via proton symport (in),7-beta-OH-gliclazide-glucuronide, periplasmatic | 7-beta-OH-gliclazide-glucuronide [periplasm] + proton [periplasm] => 7-beta-OH-gliclazide-glucuronide [cytosol] + proton [cytosol] | several | - | - | -
beta-glucuronidase reaction product export,7-beta-OH-gliclazide, periplasmatic | 7-beta-OH-gliclazide [cytosol] => 7-beta-OH-gliclazide [periplasm] | several | - | - | -
7-beta-OH-gliclazide diffusion extracellular to periplasm | 7-beta-OH-gliclazide [extracellular space] <=> 7-beta-OH-gliclazide [periplasm] | several | - | - | -
7-Dehydrochenodeoxycholate diffusion extracellular to periplasm | 7-Dehydrochenodeoxycholate [extracellular space] <=> 7-Dehydrochenodeoxycholate [periplasm] | several | - | - | -
3alpha,12alpha-Dihydroxy-7-oxo-5beta-cholanate diffusion extracellular to periplasm | 3alpha,12alpha-Dihydroxy-7-oxo-5beta-cholanate [extracellular space] <=> 3alpha,12alpha-Dihydroxy-7-oxo-5beta-cholanate [periplasm] | several | - | - | -
Bile acid transport, 7-Dehydrocholate, periplasmatic | 3alpha,12alpha-Dihydroxy-7-oxo-5beta-cholanate [periplasm] + proton [periplasm] <=> 3alpha,12alpha-Dihydroxy-7-oxo-5beta-cholanate [cytosol] + proton [cytosol] | several | - | - | -
7-hydroxy-Efavirenz Glucuronide diffusion extracellular to periplasm | 7-hydroxy-Efavirenz Glucuronide [extracellular space] <=> 7-hydroxy-Efavirenz Glucuronide [periplasm] | several | - | - | -
Glucuronate transport in via proton symport 7-hydroxy-Efavirenz Glucuronide, periplasmatic | 7-hydroxy-Efavirenz Glucuronide [periplasm] + proton [periplasm] => 7-hydroxy-Efavirenz Glucuronide [cytosol] + proton [cytosol] | several | - | - | -
beta-glucuronidase reaction product export 7-hydroxy-Efavirenz, periplasmatic | 7-hydroxy-Efavirenz [cytosol] => 7-hydroxy-Efavirenz [periplasm] | several | - | - | -
7-hydroxy-Efavirenz diffusion extracellular to periplasm | 7-hydroxy-Efavirenz [extracellular space] <=> 7-hydroxy-Efavirenz [periplasm] | several | - | - | -
8,14-Dihydroxyefavirenz Glucuronide diffusion extracellular to periplasm | 8,14-Dihydroxyefavirenz Glucuronide [extracellular space] <=> 8,14-Dihydroxyefavirenz Glucuronide [periplasm] | several | - | - | -
Glucuronate transport in via proton symport 8 14-Dihydroxyefavirenz Glucuronide, periplasmatic | 8,14-Dihydroxyefavirenz Glucuronide [periplasm] + proton [periplasm] => 8,14-Dihydroxyefavirenz Glucuronide [cytosol] + proton [cytosol] | several | - | - | -
beta-glucuronidase reaction product export 8 14-Dihydroxyefavirenz, periplasmatic | 8,14-Dihydroxyefavirenz [cytosol] => 8,14-Dihydroxyefavirenz [periplasm] | several | - | - | -
8,14-Dihydroxyefavirenz diffusion extracellular to periplasm | 8,14-Dihydroxyefavirenz [extracellular space] <=> 8,14-Dihydroxyefavirenz [periplasm] | several | - | - | -
8-hydroxy-Efavirenz Glucuronide diffusion extracellular to periplasm | 8-hydroxy-Efavirenz Glucuronide [extracellular space] <=> 8-hydroxy-Efavirenz Glucuronide [periplasm] | several | - | - | -
Glucuronate transport in via proton symport 8-hydroxy-Efavirenz Glucuronide, periplasmatic | 8-hydroxy-Efavirenz Glucuronide [periplasm] + proton [periplasm] => 8-hydroxy-Efavirenz Glucuronide [cytosol] + proton [cytosol] | several | - | - | -
beta-glucuronidase reaction product export 8-hydroxy-Efavirenz, periplasmatic | 8-hydroxy-Efavirenz [cytosol] => 8-hydroxy-Efavirenz [periplasm] | several | - | - | -
8-hydroxy-Efavirenz diffusion extracellular to periplasm | 8-hydroxy-Efavirenz [extracellular space] <=> 8-hydroxy-Efavirenz [periplasm] | several | - | - | -
N-Acetyl-5-Aminosalicylic Acid permease, periplasmatic | N-Acetyl-5-Aminosalicylic Acid [cytosol] <=> N-Acetyl-5-Aminosalicylic Acid [periplasm] | several | - | - | -
N-Acetyl-5-Aminosalicylic Acid diffusion extracellular to periplasm | N-Acetyl-5-Aminosalicylic Acid [extracellular space] <=> N-Acetyl-5-Aminosalicylic Acid [periplasm] | several | - | - | -
acetaldehyde diffusion extracellular to periplasm | Acetaldehyde [extracellular space] <=> Acetaldehyde [periplasm] | several | - | - | -
Acetaldehyde Reversible Transport, periplasmatic | Acetaldehyde [periplasm] <=> Acetaldehyde [cytosol] | several | - | - | -
N-acetyl-D-glucosamine diffusion extracellular to periplasm | N-acetyl-D-glucosamine [extracellular space] <=> N-acetyl-D-glucosamine [periplasm] | several | - | - | -
N-Acetyl-D-glucosamine transport via PEP:Pyr PTS, periplasmatic | N-acetyl-D-glucosamine [periplasm] + Phosphoenolpyruvate [cytosol] => N-acetyl-D-glucosamine 6-phosphate(2-) [cytosol] + Pyruvate [cytosol] | several | - | - | -
N-Acetylisoniazid permease, periplasmatic | N-Acetylisoniazid [cytosol] <=> N-Acetylisoniazid [periplasm] | several | - | - | -
N-Acetylisoniazid diffusion extracellular to periplasm | N-Acetylisoniazid [extracellular space] <=> N-Acetylisoniazid [periplasm] | several | - | - | -
Acetaminophen glucuronide diffusion extracellular to periplasm | Acetaminophen glucuronide [extracellular space] <=> Acetaminophen glucuronide [periplasm] | several | - | - | -
Glucuronate transport in via proton symport Acetaminophen glucuronide, periplasmatic | Acetaminophen glucuronide [periplasm] + proton [periplasm] => Acetaminophen glucuronide [cytosol] + proton [cytosol] | several | - | - | -
Acetaminophen Glucuronide diffusion extracellular to periplasm | Acetaminophen Glucuronide [extracellular space] <=> Acetaminophen Glucuronide [periplasm] | several | - | - | -
Glucuronate transport in via proton symport Acetaminophen Glucuronide, periplasmatic | Acetaminophen Glucuronide [periplasm] + proton [periplasm] => Acetaminophen Glucuronide [cytosol] + proton [cytosol] | several | - | - | -
beta-glucuronidase reaction product export Acetaminophen, periplasmatic | acetaminophen/ paracetamol [cytosol] => acetaminophen/ paracetamol [periplasm] | several | - | - | -
acetaminophen/ paracetamol diffusion extracellular to periplasm | acetaminophen/ paracetamol [extracellular space] <=> acetaminophen/ paracetamol [periplasm] | several | - | - | -
Acetyl 4-Aminobenzoylglycine Glucuronide diffusion extracellular to periplasm | Acetyl 4-Aminobenzoylglycine Glucuronide [extracellular space] <=> Acetyl 4-Aminobenzoylglycine Glucuronide [periplasm] | several | - | - | -
Glucuronate transport in via proton symport Acetyl 4-Aminobenzoylglycine Glucuronide, periplasmatic | Acetyl 4-Aminobenzoylglycine Glucuronide [periplasm] + proton [periplasm] => Acetyl 4-Aminobenzoylglycine Glucuronide [cytosol] + proton [cytosol] | several | - | - | -
beta-glucuronidase reaction product export Acetyl 4-Aminobenzoylglycine, periplasmatic | Acetyl 4-Aminobenzoylglycine [cytosol] => Acetyl 4-Aminobenzoylglycine [periplasm] | several | - | - | -
Acetyl 4-Aminobenzoylglycine diffusion extracellular to periplasm | Acetyl 4-Aminobenzoylglycine [extracellular space] <=> Acetyl 4-Aminobenzoylglycine [periplasm] | several | - | - | -
acetate diffusion extracellular to periplasm | Acetate [extracellular space] <=> Acetate [periplasm] | several | - | - | -
acetate transporter, periplasmatic | Acetate [periplasm] <=> Acetate [cytosol] | several | - | - | -
Adenosine diffusion extracellular to periplasm | Adenosine [extracellular space] <=> Adenosine [periplasm] | several | - | - | -
Adenosine Transport Cnt3, periplasmatic | Adenosine [periplasm] + proton [periplasm] <=> Adenosine [cytosol] + proton [cytosol] | several | - | - | -
Adenosylcobalamin diffusion extracellular to periplasm | Adenosylcobalamin [extracellular space] <=> Adenosylcobalamin [periplasm] | several | - | - | -
Adenosylcobalamin transport via ABC system, periplasmatic | Adenosylcobalamin [periplasm] + ATP [cytosol] + Water [cytosol] => Adenosylcobalamin [cytosol] + ADP [cytosol] + proton [cytosol] + hydrogenphosphate [cytosol] | several | - | - | -
Release of B12 by SIMPle Diffusion, periplasmatic | Adenosylcobalamin [cytosol] => Adenosylcobalamin [periplasm] | several | - | - | -
2-Oxoglutarate diffusion extracellular to periplasm | 2-Oxoglutarate [extracellular space] <=> 2-Oxoglutarate [periplasm] | several | - | - | -
2-oxoglutarate reversible transport via symport, periplasmatic | 2-Oxoglutarate [periplasm] + proton [periplasm] <=> 2-Oxoglutarate [cytosol] + proton [cytosol] | several | - | - | -
L-alanyl-L-aspartate diffusion extracellular to periplasm | L-alanyl-L-aspartate [extracellular space] <=> L-alanyl-L-aspartate [periplasm] | several | - | - | -
L-alanyl-L-aspartate transport via ABC system, periplasmatic | L-alanyl-L-aspartate [periplasm] + ATP [cytosol] + Water [cytosol] => ADP [cytosol] + L-alanyl-L-aspartate [cytosol] + proton [cytosol] + hydrogenphosphate [cytosol] | several | - | - | -
L-alanyl-L-glutamine diffusion extracellular to periplasm | L-alanyl-L-glutamine [extracellular space] <=> L-alanyl-L-glutamine [periplasm] | several | - | - | -